One subsystem of Path2Models BMID000000141951, a genome-scale metabolic model of Lactobacillus plantarum (strain ATCC BAA-793 / NCIMB 8826 / WCFS1): 8 reactions and 3 genes.
The model assigns no subsystems; reactions are grouped by the KEGG pathway of their KEGG reaction, so a group may be only a fragment of its pathway. Arrows are two-way because the pipeline did not curate directions.

1. ATP:pyridoxal 5'-phosphotransferase, EC 2.7.1.35
   H(+) + pyridoxamine 5'-phosphate(1-) + ADP <-> ATP + pyridoxaminium(1+)  (intracellular)
   Genes: lp_0863
   KEGG R02493

2. pyridoxamine-5'-phosphate phosphohydrolase, EC 3.1.3.74
   H2O + pyridoxamine 5'-phosphate(1-) <-> pyridoxaminium(1+) + phosphate  (intracellular)
   Genes: lp_0863
   KEGG R02494

3. ATP:pyridoxine 5'-phosphotransferase, EC 2.7.1.-, 2.7.1.35
   H(+) + pyridoxine 5'-phosphate(2-) + ADP <-> ATP + pyridoxine  (intracellular)
   Genes: lp_0863
   KEGG R01909

4. pyridoxine-5'-phosphate phosphohydrolase, EC 3.1.3.74
   H2O + pyridoxine 5'-phosphate(2-) <-> pyridoxine + phosphate  (intracellular)
   Genes: lp_0863
   KEGG R01911

5. O-Phospho-4-hydroxy-L-threonine phospho-lyase (adding water), EC 4.2.3.1
   H2O + 4-(phosphonooxy)-L-threonine <-> 4-hydroxy-L-threonine + phosphate  (intracellular)
   Genes: lp_2758
   KEGG R05086

6. O-Phospho-4-hydroxy-L-threonine:2-oxoglutarate aminotransferase, EC 2.6.1.52
   2-oxoglutarate + 4-(phosphonooxy)-L-threonine <-> (R)-3-hydroxy-2-oxo-4-(phosphonatoooxy)butanoate + L-glutamate  (intracellular)
   Genes: lp_0204
   KEGG R05085

7. ATP:pyridoxal 5'-phosphotransferase, EC 2.7.1.35
   H(+) + pyridoxal 5'-phosphate + ADP <-> ATP + pyridoxal  (intracellular)
   Genes: lp_0863
   KEGG R00174

8. pyridoxal-5'-phosphate phosphohydrolase, EC 3.1.3.74
   pyridoxal + phosphate <-> pyridoxal 5'-phosphate + H2O  (intracellular)
   Genes: lp_0863
   KEGG R00173

Genes: lp_0863, lp_2758, lp_0204

Subsystem: Vitamin B6 metabolism